2-Oxocarboxylic acid metabolism - Bacillus anthracis Vollum
KEGG pathway banv01210
Organism: Bacillus anthracis Vollum (Prokaryotes > Bacteria > Bacilli > Bacillus)
The steps and any description are KEGG's general ones. This genome's genes are matched to them by orthology.
Class: Pathway map

[Valine/isoleucine biosynthesis, pyruvate => valine / 2-oxobutanoate => isoleucine (module M00019, complete in this genome)]
1. Pyruvate => (S)-2-Acetolactate. (S)-2-Acetolactate + CO2 <=> 2 Pyruvate (R00226, EC 2.2.1.6). Catalysed by acetolactate synthase I/II/III large subunit: ilvB (DJ46_242), alsS (DJ46_5338), ilvB (DJ46_659); acetolactate synthase I/III small subunit: ilvN (DJ46_243), DJ46_660.
2. (S)-2-Acetolactate <=> 3-Hydroxy-3-methyl-2-oxobutanoic acid (R05071, EC 1.1.1.86). Catalysed by ketol-acid reductoisomerase: ilvC (DJ46_244), ilvC (DJ46_661).
3. 3-Hydroxy-3-methyl-2-oxobutanoic acid => (R)-2,3-Dihydroxy-3-methylbutanoate. (R)-2,3-Dihydroxy-3-methylbutanoate + NADP+ <=> 3-Hydroxy-3-methyl-2-oxobutanoic acid + NADPH + H+ (R04440, EC 1.1.1.86). Catalysed by ketol-acid reductoisomerase: ilvC.
* Alternative to steps 2-3: (S)-2-Acetolactate => (R)-2,3-Dihydroxy-3-methylbutanoate. (R)-2,3-Dihydroxy-3-methylbutanoate + NADP+ <=> (S)-2-Acetolactate + NADPH + H+ (R04439, EC 1.1.1.86). Catalysed by ketol-acid reductoisomerase: ilvC.
4. (R)-2,3-Dihydroxy-3-methylbutanoate => 3-Methyl-2-oxobutanoic acid. (R)-2,3-Dihydroxy-3-methylbutanoate <=> 3-Methyl-2-oxobutanoic acid + H2O (R04441, EC 4.2.1.9). Catalysed by dihydroxy-acid dehydratase: ilvD (DJ46_662).
5. 3-Methyl-2-oxobutanoic acid <=> L-Valine. L-Valine + 2-Oxoglutarate <=> 3-Methyl-2-oxobutanoic acid + L-Glutamate (R01214, EC 2.6.1.42). Catalysed by branched-chain amino acid aminotransferase: ilvE (DJ46_241), ilvE (DJ46_658).
6. New starting compound: 2-Oxobutanoate => (S)-2-Aceto-2-hydroxybutanoate. Pyruvate + 2-Oxobutanoate <=> (S)-2-Aceto-2-hydroxybutanoate + CO2 (R08648, EC 2.2.1.6). Catalysed by acetolactate synthase I/II/III large subunit: ilvB, alsS; acetolactate synthase I/III small subunit: ilvN, DJ46_660.
7. (S)-2-Aceto-2-hydroxybutanoate <=> (R)-3-Hydroxy-3-methyl-2-oxopentanoate (R05069, EC 1.1.1.86). Catalysed by ketol-acid reductoisomerase: ilvC.
8. (R)-3-Hydroxy-3-methyl-2-oxopentanoate => (R)-2,3-Dihydroxy-3-methylpentanoate. (R)-2,3-Dihydroxy-3-methylpentanoate + NADP+ <=> (R)-3-Hydroxy-3-methyl-2-oxopentanoate + NADPH + H+ (R05068, EC 1.1.1.86). Catalysed by ketol-acid reductoisomerase: ilvC.
9. (R)-2,3-Dihydroxy-3-methylpentanoate => (S)-3-Methyl-2-oxopentanoic acid. (R)-2,3-Dihydroxy-3-methylpentanoate <=> (S)-3-Methyl-2-oxopentanoic acid + H2O (R05070, EC 4.2.1.9). Catalysed by dihydroxy-acid dehydratase: ilvD.
10. (S)-3-Methyl-2-oxopentanoic acid <=> L-Isoleucine. L-Isoleucine + 2-Oxoglutarate <=> (S)-3-Methyl-2-oxopentanoic acid + L-Glutamate (R02199, EC 2.6.1.42). Catalysed by branched-chain amino acid aminotransferase: ilvE.

[Citrate cycle, first carbon oxidation, oxaloacetate => 2-oxoglutarate (module M00010, complete in this genome)]
1. Oxaloacetate + Acetyl-CoA => Citrate. Citrate + CoA <=> Acetyl-CoA + H2O + Oxaloacetate (R00351, EC 2.3.3.1, 2.3.3.5). Catalysed by citrate synthase: mmgD (DJ46_1141), citZ (DJ46_3505).
2. Citrate => Isocitrate. Citrate <=> cis-Aconitate + H2O (R01325, EC 4.2.1.3). Catalysed by aconitate hydratase: acnA (DJ46_2390). Then: Isocitrate <=> cis-Aconitate + H2O (R01900, EC 4.2.1.3). Catalysed by aconitate hydratase: acnA. Alternatively: Citrate <=> Isocitrate (R01324, EC 4.2.1.3). Catalysed by aconitate hydratase: acnA.
3. Isocitrate => 2-Oxoglutarate. Isocitrate + NADP+ <=> Oxalosuccinate + NADPH + H+ (R01899, EC 1.1.1.42). Catalysed by isocitrate dehydrogenase: icd (DJ46_3504). Then: Oxalosuccinate <=> 2-Oxoglutarate + CO2 (R00268, EC 1.1.1.42). Catalysed by isocitrate dehydrogenase: icd. Alternatively: Isocitrate + NADP+ <=> 2-Oxoglutarate + CO2 + NADPH + H+ (R00267, EC 1.1.1.42). Catalysed by isocitrate dehydrogenase: icd.

[Ornithine biosynthesis, glutamate => ornithine (module M00028, complete in this genome)]
1. L-Glutamate => N-Acetyl-L-glutamate. Acetyl-CoA + L-Glutamate <=> CoA + N-Acetyl-L-glutamate (R00259, EC 2.3.1.1). Catalysed by amino-acid N-acetyltransferase: DJ46_5306.
2. N-Acetyl-L-glutamate => N-Acetyl-L-glutamate 5-phosphate. ATP + N-Acetyl-L-glutamate <=> ADP + N-Acetyl-L-glutamate 5-phosphate (R02649, EC 2.7.2.8). Catalysed by acetylglutamate kinase: argB (DJ46_3041).
3. N-Acetyl-L-glutamate 5-phosphate => N-Acetyl-L-glutamate 5-semialdehyde. N-Acetyl-L-glutamate 5-semialdehyde + Orthophosphate + NADP+ <=> N-Acetyl-L-glutamate 5-phosphate + NADPH + H+ (R03443, EC 1.2.1.38). Catalysed by N-acetyl-gamma-glutamyl-phosphate reductase: argC (DJ46_3044).
4. N-Acetyl-L-glutamate 5-semialdehyde => N-Acetylornithine. N-Acetylornithine + 2-Oxoglutarate <=> N-Acetyl-L-glutamate 5-semialdehyde + L-Glutamate (R02283, EC 2.6.1.11). Catalysed by acetylornithine/N-succinyldiaminopimelate aminotransferase: DJ46_1788, argD (DJ46_3040).
5. N-Acetylornithine => L-Ornithine. N-Acetylornithine + H2O <=> Acetate + L-Ornithine (R00669, EC 3.5.1.16). Catalysed by acetylornithine deacetylase: DJ46_1094.

[Leucine biosynthesis, 2-oxoisovalerate => 2-oxoisocaproate (module M00432, complete in this genome)]
1. 3-Methyl-2-oxobutanoic acid + Acetyl-CoA => alpha-Isopropylmalate. alpha-Isopropylmalate + CoA <=> Acetyl-CoA + 3-Methyl-2-oxobutanoic acid + H2O (R01213, EC 2.3.3.13). Catalysed by 2-isopropylmalate synthase: leuA (DJ46_245).
2. alpha-Isopropylmalate => (2R,3S)-3-Isopropylmalate. alpha-Isopropylmalate <=> 2-Isopropylmaleate + H2O (R03968, EC 4.2.1.33). Catalysed by 3-isopropylmalate/(R)-2-methylmalate dehydratase large subunit: leuC (DJ46_247); 3-isopropylmalate/(R)-2-methylmalate dehydratase small subunit: leuD (DJ46_248). Then: (2R,3S)-3-Isopropylmalate <=> 2-Isopropylmaleate + H2O (R04001, EC 4.2.1.33). Catalysed by 3-isopropylmalate/(R)-2-methylmalate dehydratase large subunit: leuC; 3-isopropylmalate/(R)-2-methylmalate dehydratase small subunit: leuD.
3. (2R,3S)-3-Isopropylmalate => 4-Methyl-2-oxopentanoate. (2R,3S)-3-Isopropylmalate + NAD+ <=> (2S)-2-Isopropyl-3-oxosuccinate + NADH + H+ (R04426, EC 1.1.1.85). Catalysed by 3-isopropylmalate dehydrogenase: leuB (DJ46_246). Then: 4-Methyl-2-oxopentanoate + CO2 <=> (2S)-2-Isopropyl-3-oxosuccinate (R01652). Non-enzymatic.

[Ectoine biosynthesis, aspartate => ectoine (module M00033, partly present)]
1. L-Aspartate => 4-Phospho-L-aspartate. ATP + L-Aspartate <=> ADP + 4-Phospho-L-aspartate (R00480, EC 2.7.2.4). Catalysed by aspartate kinase: DJ46_2639, DJ46_621.
2. 4-Phospho-L-aspartate => L-Aspartate 4-semialdehyde. L-Aspartate 4-semialdehyde + Orthophosphate + NADP+ <=> 4-Phospho-L-aspartate + NADPH + H+ (R02291, EC 1.2.1.11). Catalysed by aspartate-semialdehyde dehydrogenase: asd (DJ46_1225), asd (DJ46_2640).
3. L-Aspartate 4-semialdehyde => L-2,4-Diaminobutanoate. L-Glutamate + L-Aspartate 4-semialdehyde <=> 2-Oxoglutarate + L-2,4-Diaminobutanoate (R06977, EC 2.6.1.76). Catalysed by diaminobutyrate-2-oxoglutarate transaminase: ectB (DJ46_2049).
4. L-2,4-Diaminobutanoate => N(gamma)-Acetyldiaminobutyrate. Reaction R06978. No gene is listed for this step.
5. N(gamma)-Acetyldiaminobutyrate => Ectoine. Reaction R06979. No gene is listed for this step.

[Isoleucine biosynthesis, pyruvate => 2-oxobutanoate (module M00535, partly present)]
1. Pyruvate => (R)-2-Methylmalate. Reaction R07399. No gene is listed for this step.
2. (R)-2-Methylmalate => 2-Methylmaleate. (R)-2-Methylmalate <=> 2-Methylmaleate + H2O (R03896, EC 4.2.1.35). Catalysed by 3-isopropylmalate/(R)-2-methylmalate dehydratase large subunit: leuC; 3-isopropylmalate/(R)-2-methylmalate dehydratase small subunit: leuD.
3. 2-Methylmaleate => D-erythro-3-Methylmalate. 2-Methylmaleate + H2O <=> D-erythro-3-Methylmalate (R03898, EC 4.2.1.35). Catalysed by 3-isopropylmalate/(R)-2-methylmalate dehydratase large subunit: leuC; 3-isopropylmalate/(R)-2-methylmalate dehydratase small subunit: leuD.
4. D-erythro-3-Methylmalate => 2-Oxobutanoate. 2-Oxobutanoate + CO2 + NADH + H+ <=> D-erythro-3-Methylmalate + NAD+ (R00994, EC 1.1.1.85). Catalysed by 3-isopropylmalate dehydrogenase: leuB.

[Further reactions]
* Links 2-Oxoglutarate + L-Phenylalanine and L-Glutamate + Phenylpyruvate. L-Phenylalanine + 2-Oxoglutarate <=> Phenylpyruvate + L-Glutamate (R00694, EC 2.6.1.1). Catalysed by aspartate aminotransferase: DJ46_388.
* Links 2-Oxoglutarate + L-Tyrosine and L-Glutamate + 3-(4-Hydroxyphenyl)pyruvate. L-Tyrosine + 2-Oxoglutarate <=> 3-(4-Hydroxyphenyl)pyruvate + L-Glutamate (R00734, EC 2.6.1.1). Catalysed by aspartate aminotransferase: DJ46_388.
* 2-Oxoglutarate => Succinyl-CoA. 2 Reduced ferredoxin + Succinyl-CoA + CO2 + 2 H+ <=> 2 Oxidized ferredoxin + 2-Oxoglutarate + CoA (R01197, EC 1.2.7.11, 1.2.7.3). Catalysed by 2-oxoglutarate/2-oxoacid ferredoxin oxidoreductase subunit alpha: DJ46_2613; 2-oxoglutarate/2-oxoacid ferredoxin oxidoreductase subunit beta: DJ46_2612.
* 2-Oxoglutarate => Succinyl-CoA. 2-Oxoglutarate + CoA + NAD+ <=> Succinyl-CoA + CO2 + NADH + H+ (R08549, EC 1.2.1.105). Catalysed by 2-oxoglutarate dehydrogenase E1 component: sucA (DJ46_100); dihydrolipoyl dehydrogenase: lpdA (DJ46_1550), lpdA (DJ46_2878), lpdA (DJ46_3071); 2-oxoglutarate dehydrogenase E2 component (dihydrolipoamide succinyltransferase): sucB (DJ46_99).
* 2-Oxoadipate => Glutaryl-CoA. 2-Oxoadipate + CoA + NAD+ <=> Glutaryl-CoA + CO2 + NADH + H+ (R01933, EC 1.2.1.-). Catalysed by dihydrolipoyl dehydrogenase: lpdA; 2-oxoglutarate dehydrogenase E2 component (dihydrolipoamide succinyltransferase): sucB.
* Pyruvate => Acetyl-CoA. Pyruvate + CoA + NAD+ <=> Acetyl-CoA + CO2 + NADH + H+ (R00209, EC 1.2.1.104). Catalysed by pyruvate dehydrogenase E1 component subunit alpha: pdhA (DJ46_2881); pyruvate dehydrogenase E1 component subunit beta: pdhB (DJ46_2880); dihydrolipoyl dehydrogenase: lpdA; pyruvate dehydrogenase E2 component (dihydrolipoyllysine-residue acetyltransferase): DJ46_1551, pdhC (DJ46_2879).
* Pyruvate => Acetyl-CoA. 2 Reduced ferredoxin + Acetyl-CoA + CO2 + 2 H+ <=> 2 Oxidized ferredoxin + Pyruvate + CoA (R01196, EC 1.2.7.11). Catalysed by 2-oxoglutarate/2-oxoacid ferredoxin oxidoreductase subunit alpha: DJ46_2613; 2-oxoglutarate/2-oxoacid ferredoxin oxidoreductase subunit beta: DJ46_2612.
* (S)-2-Acetolactate => (R)-Acetoin. (S)-2-Acetolactate <=> (R)-Acetoin + CO2 (R02948, EC 4.1.1.5). Catalysed by acetolactate decarboxylase: budA (DJ46_5339).
* 3-Methyl-2-oxobutanoic acid => 2-Methylpropanoyl-CoA. 3-Methyl-2-oxobutanoic acid + CoA + NAD+ <=> 2-Methylpropanoyl-CoA + CO2 + NADH + H+ (R01210, EC 1.2.1.25). Catalysed by 2-oxoisovalerate dehydrogenase E1 component subunit alpha: bfmBAA (DJ46_3070); 2-oxoisovalerate dehydrogenase E1 component subunit beta: bfmBAB (DJ46_3069); dihydrolipoyl dehydrogenase: lpdA; 2-oxoisovalerate dehydrogenase E2 component (dihydrolipoyl transacylase): DJ46_3068.
* 2-Oxobutanoate <=> (S)-2-Aminobutanoate. (S)-2-Aminobutanoate + 2-Oxoglutarate <=> 2-Oxobutanoate + L-Glutamate (R10991, EC 2.6.1.42). Catalysed by branched-chain amino acid aminotransferase: ilvE.
* (S)-3-Methyl-2-oxopentanoic acid => (S)-2-Methylbutanoyl-CoA. (S)-3-Methyl-2-oxopentanoic acid + CoA + NAD+ <=> (S)-2-Methylbutanoyl-CoA + CO2 + NADH + H+ (R03171, EC 1.2.1.25). Catalysed by 2-oxoisovalerate dehydrogenase E1 component subunit alpha: bfmBAA; 2-oxoisovalerate dehydrogenase E1 component subunit beta: bfmBAB; dihydrolipoyl dehydrogenase: lpdA; 2-oxoisovalerate dehydrogenase E2 component (dihydrolipoyl transacylase): DJ46_3068.
* Oxaloacetate <=> L-Aspartate. L-Aspartate + 2-Oxoglutarate <=> Oxaloacetate + L-Glutamate (R00355, EC 2.6.1.1). Catalysed by aspartate aminotransferase: DJ46_388.
* alpha-Isopropylmalate => (2R,3S)-3-Isopropylmalate. (2R,3S)-3-Isopropylmalate <=> alpha-Isopropylmalate (R10170, EC 4.2.1.33). Catalysed by 3-isopropylmalate/(R)-2-methylmalate dehydratase large subunit: leuC; 3-isopropylmalate/(R)-2-methylmalate dehydratase small subunit: leuD.
* (2R,3S)-3-Isopropylmalate => 4-Methyl-2-oxopentanoate. (2R,3S)-3-Isopropylmalate + NAD+ <=> 4-Methyl-2-oxopentanoate + CO2 + NADH + H+ (R10052, EC 1.1.1.85). Catalysed by 3-isopropylmalate dehydrogenase: leuB.
* 4-Methyl-2-oxopentanoate <=> L-Leucine. L-Leucine + 2-Oxoglutarate <=> 4-Methyl-2-oxopentanoate + L-Glutamate (R01090, EC 2.6.1.42). Catalysed by branched-chain amino acid aminotransferase: ilvE.
* 4-Methyl-2-oxopentanoate => 3-Methylbutanoyl-CoA. 4-Methyl-2-oxopentanoate + CoA + NAD+ <=> 3-Methylbutanoyl-CoA + CO2 + NADH + H+ (R01651, EC 1.2.1.25). Catalysed by 2-oxoisovalerate dehydrogenase E1 component subunit alpha: bfmBAA; 2-oxoisovalerate dehydrogenase E1 component subunit beta: bfmBAB; dihydrolipoyl dehydrogenase: lpdA; 2-oxoisovalerate dehydrogenase E2 component (dihydrolipoyl transacylase): DJ46_3068.
* 2-(2'-Methylthio)ethylmalic acid <=> 3-(2'-Methylthio)ethylmalic acid (R08620, EC 4.2.1.170). Catalysed by 3-isopropylmalate/(R)-2-methylmalate dehydratase large subunit: leuC.
* Links 2-Oxo-5-methylthiopentanoic acid and Homomethionine. 2-Oxo-5-methylthiopentanoic acid + L-Amino acid <=> Homomethionine + 2-Oxo acid (R08622, EC 2.6.1.-). Catalysed by branched-chain amino acid aminotransferase: ilvE.
* 2-(3'-Methylthio)propylmalic acid <=> 3-(3'-Methylthio)propylmalic acid (R08624, EC 4.2.1.170). Catalysed by 3-isopropylmalate/(R)-2-methylmalate dehydratase large subunit: leuC.
* Links 2-Oxo-6-methylthiohexanoic acid and Dihomomethionine. 2-Oxo-6-methylthiohexanoic acid + L-Amino acid <=> Dihomomethionine + 2-Oxo acid (R08626, EC 2.6.1.-). Catalysed by branched-chain amino acid aminotransferase: ilvE.
* 2-(4'-Methylthio)butylmalic acid <=> 3-(4'-Methylthio)butylmalic acid (R08628, EC 4.2.1.170). Catalysed by 3-isopropylmalate/(R)-2-methylmalate dehydratase large subunit: leuC.
* 2-(5'-Methylthio)pentylmalic acid <=> 3-(5'-Methylthio)pentylmalic acid (R08634, EC 4.2.1.170). Catalysed by 3-isopropylmalate/(R)-2-methylmalate dehydratase large subunit: leuC.
* 2-(6'-Methylthio)hexylmalic acid <=> 3-(6'-Methylthio)hexylmalic acid (R08641, EC 4.2.1.170). Catalysed by 3-isopropylmalate/(R)-2-methylmalate dehydratase large subunit: leuC.
* 2-(7'-Methylthio)heptylmalic acid <=> 3-(7'-Methylthio)heptylmalic acid (R08645, EC 4.2.1.170). Catalysed by 3-isopropylmalate/(R)-2-methylmalate dehydratase large subunit: leuC.

[Modules complete in this genome]
* Valine/isoleucine biosynthesis, pyruvate => valine / 2-oxobutanoate => isoleucine (M00019)
* Ornithine biosynthesis, glutamate => ornithine (M00028)
* Citrate cycle, first carbon oxidation, oxaloacetate => 2-oxoglutarate (M00010)
* Citrate cycle, second carbon oxidation, 2-oxoglutarate => oxaloacetate (M00011)
* Leucine biosynthesis, 2-oxoisovalerate => 2-oxoisocaproate (M00432)
* Pyruvate oxidation, pyruvate => acetyl-CoA (M00307)
